# Cardiolipin Biosynthesis CL(i-14:0/i-15:0/18:2(9Z,11Z)/a-13:0) (SMP0062616, PW063570)

Organism: Homo sapiens
Category: Metabolite Pathway / Disease

## Summary
Cardiolipin (CL) is an important component of the inner mitochondrial membrane where it constitutes about 20% of the total lipid composition. It is essential for the optimal function of numerous enzymes that are involved in mitochondrial energy metabolism. (Wikipedia) Cardiolipin biosynthesis occurs mainly in the mitochondria, but there also exists an alternative synthesis route for CDP-diacylglycerol that takes place in the endoplasmic reticulum. This second route may supplement this pathway. All membrane-localized enzymes are coloured dark green in the image. First, dihydroxyacetone phosphate (or glycerone phosphate) from glycolysis is used by the cytosolic enzyme glycerol-3-phosphate dehydrogenase [NAD(+)] to synthesize sn-glycerol 3-phosphate. Second, the mitochondrial outer membrane enzyme glycerol-3-phosphate acyltransferase esterifies an acyl-group to the sn-1 position of sn-glycerol 3-phosphate to form 1-acyl-sn-glycerol 3-phosphate (lysophosphatidic acid or LPA). Third, the enzyme 1-acyl-sn-glycerol-3-phosphate acyltransferase converts LPA into phosphatidic acid (PA or 1,2-diacyl-sn-glycerol 3-phosphate) by esterifying an acyl-group to the sn-2 position of the glycerol backbone. PA is then transferred to the inner mitochondrial membrane to continue cardiolipin synthesis. Fourth, magnesium-dependent phosphatidate cytidylyltransferase catalyzes the conversion of PA into CDP-diacylglycerol. Fifth, CDP-diacylglycerol--glycerol-3-phosphate 3-phosphatidyltransferase synthesizes phosphatidylglycerophosphate (PGP). Sixth, phosphatidylglycerophosphatase and protein-tyrosine phosphatase dephosphorylates PGP to form phosphatidylglycerol (PG). Last, cardiolipin synthase catalyzes the synthesis of cardiolipin by transferring a phosphatidyl group from a second CDP-diacylglycerol to PG. It requires a divalent metal cation cofactor. Newly synthesized cardiolipins undergo remodeling, a process carried out by the enzyme tafazzin. A mutated tafazzin gene disrupts this post-synthetic remodeling and causes Barth syndrome (BTHS), an X-linked human disease (PMID: 16973164). BTHS patients seem to lack acyl specificity and consequently, many potential cardiolipin species can exist (PMID: 16226238).

## Reactions
1. NADH + Dihydroxyacetone phosphate + Hydrogen Ion => NAD + Glycerol 3-phosphate; catalyst: Glycerol-3-phosphate dehydrogenase [NAD(+)], cytoplasmic (GPD1)
2. Isotetradecanoyl-CoA + Glycerol 3-phosphate => Coenzyme A + LPA(i-14:0/0:0); catalyst: Glycerol-3-phosphate acyltransferase 1, mitochondrial (GPAM)
3. LPA(i-14:0/0:0) + Isopentadecanoyl-CoA => Coenzyme A + PA(i-14:0/i-15:0); catalyst: 1-acyl-sn-glycerol-3-phosphate acyltransferase epsilon (AGPAT5)
4. Cytidine triphosphate + PA(i-14:0/i-15:0) => CDP-DG(i-14:0/i-15:0) + Pyrophosphate; catalyst: Phosphatidate cytidylyltransferase 2 (CDS2); EC 2.7.7.41
5. CDP-DG(i-14:0/i-15:0) + Glycerol 3-phosphate => PGP(i-14:0/i-15:0) + Cytidine monophosphate; catalyst: CDP-diacylglycerol--glycerol-3-phosphate 3-phosphatidyltransferase, mitochondrial (PGS1); EC 2.7.8.5
6. PGP(i-14:0/i-15:0) + Water => PG(i-14:0/i-15:0) + Phosphate; catalyst: Phosphatidylglycerophosphatase and protein-tyrosine phosphatase 1 (PTPMT1)
7. PG(i-14:0/i-15:0) + CDP-DG(18:2(9Z,11Z)/a-13:0) => Cytidine monophosphate + CL(i-14:0/i-15:0/18:2(9Z,11Z)/a-13:0); catalyst: Cardiolipin synthase (CRLS1)

## Linked pathways
Glycolysis via Dihydroxyacetone phosphate

## Proteins
Phosphatidate cytidylyltransferase 2 (CDS2, O95674); Cardiolipin synthase (CRLS1, Q9UJA2); CDP-diacylglycerol--glycerol-3-phosphate 3-phosphatidyltransferase, mitochondrial (PGS1, Q32NB8); Glycerol-3-phosphate acyltransferase 1, mitochondrial (GPAM, Q9HCL2); Glycerol-3-phosphate dehydrogenase [NAD(+)], cytoplasmic (GPD1, P21695); Phosphatidylglycerophosphatase and protein-tyrosine phosphatase 1 (PTPMT1, Q8WUK0); 1-acyl-sn-glycerol-3-phosphate acyltransferase epsilon (AGPAT5, Q9NUQ2)

## Metabolites
CDP-DG(18:2(9Z,11Z)/a-13:0); CDP-DG(i-14:0/i-15:0); CL(i-14:0/i-15:0/18:2(9Z,11Z)/a-13:0); Coenzyme A; Cytidine monophosphate; Cytidine triphosphate; Dihydroxyacetone phosphate; Glycerol 3-phosphate; Hydrogen Ion; Isopentadecanoyl-CoA; Isotetradecanoyl-CoA; LPA(i-14:0/0:0); NAD; NADH; PA(i-14:0/i-15:0); PG(i-14:0/i-15:0); PGP(i-14:0/i-15:0); Phosphate; Pyrophosphate; Water

## References
PMID 16678169, PMID 21173190, PMID 22409430, PMID 18238778, PMID 16460752, PMID 24549054, PMID 7772607, PMID 14702039, PMID 17974005